Virulence (virB operon activation) (SMP0646819)

Organism: Yersinia pseudotuberculosis YPIII
Category: Metabolite Pathway / Disease
Propagated by homology from SMP0290505

Summary:
The virB operon is the largest operon within the virulence regulon, consisting of 11 genes, virB1 to virB11, and is responsible for transferring T-DNA and effector proteins from the bacterium into the plant cell during infection. VirB1 encodes a lytic transglycosylase that degrades the bacterial peptidoglycan cell wall, facilitating insertion and assembly of T4SS. virB2 encodes the major pilin subunit, which is processed and polymerized to form the T-pilus, which is essential for DNA transfer to the plant cell. VirB3 encodes an inner membrane protein necessary for T-DNA secretion and it interacts with virb4 to facilitate formation of the T-pilus. virB4 and VirB11 encode ATPases that generates energy necessary for T-DNA transport across the membrane. VirB5 forms the minor pilin subunit of the T-pilus. virB6 encodes an inner mermbrane protein involved in the transport of virulence factors through the T4SS and also stabilizes virB5 and virB3 and virB7 formation. virB7 encodes an outer membrane lipoprotein, which together with virB9 anchor the T4SS to the bacterial outer membrane. VirB8 encodes a membrane protein that serves as a scaffold for T4SS assembly. virB9 encodes an outer membrane-associated protein that is part of the T4SS channel and lastly, virB10 encodes a transmembrane protein that forms part of the channel through which T-DNA as well as virB2 and virB5 factors are translocated.